A KEGG organism pathway
Organism: Streptococcus pyogenes M1 GAS (serotype M1) (Prokaryotes > Bacteria > Bacilli > Streptococcus)
The steps and any description are KEGG's general ones. This genome's genes are matched to them by orthology.

Interactions and regulation (reference wiring, genes placed by orthology):
- Key: -> activation, -| inhibition, => induced expression, =| repressed expression, --- binding, -+- dissociation, ..> indirect effect, -/- lost interaction, ... state change.
- SPy_0012 [ampC] -| beta-Lactam antibiotics
- beta-Lactam antibiotics -| pbp1A; pbp1b; pbp2A; pbpX
- beta-Lactam antibiotics -> oppB group (oppB, oppC, oppD, oppF) (indirect effect)

Genes:
- SPy_0012: hypothetical protein [K01467; EC 3.5.2.6]
- oppB (SPy_0294): oligopeptidepermease [K15581]
- oppC (SPy_0295): oligopeptidepermease [K15582]
- oppD (SPy_0296): oligopeptidepermease (ATP-binding protein) [K15583]
- oppF (SPy_0297): oligopeptidepermease [K10823]
- pbp1A (SPy_1649): putative penicillin-binding protein 1a [K05366; EC 2.4.99.28, 3.4.16.4]
- pbp1b (SPy_0097): putative penicillin-binding protein 1b [K03693]
- pbp2A (SPy_2059): penicillin-binding protein 2a [K12555; EC 2.4.99.28, 3.4.16.4]
- pbpX (SPy_1664): putative penicillin binding protein 2X [K12556]

This pathway is beta-Lactam resistance - Streptococcus pyogenes M1 GAS (serotype M1).
KEGG pathway spy01501
Class: Human Diseases > Drug resistance: antimicrobial

The beta-lactam antibiotics are the most widely used group of antibiotics, which exert their effect by interfering with the structural crosslinking of peptidoglycans in bacterial cell walls. Over the past decades, a rapid increase in the number of beta-lactam-resistant clinical isolates is observed. Bacterial resistance to beta-lactam antibiotics can be achieved by any of the following strategies: producing inactivating enzymes called beta-lactamases, altering the beta-lactam targets of penicillin-binding proteins (PBPs), reducing transport of beta-lactams into the periplasmic space via changes in porins, and using the mechanisms for exclusion of beta-lactams by way of efflux pumps. Resistance may result from intrinsic properties of organisms, through gene mutations, and through plasmid- and transposon-specified genes.

Related pathways:
- Peptidoglycan biosynthesis
